One subsystem of Model Exported from COBRA Toolbox (hongzhonglu/yeast_GEM_multi_omics_analysis), a genome-scale metabolic model of Saccharomyces cerevisiae S288C: 12 reactions and 11 genes.

reaction | equation | compartment | EC | gene rule | PMID
thiosulfate:cyanide sulfurtranserase | hydrogen cyanide + thiosulfate ⇌ 2 H+ + sulphite + thiocyanate | cytoplasm | - | TUM1 [YOR251C] or RDL1 [YOR285W] or RDL2 [YOR286W] | -
hypotaurine:NAD+ oxidoreductase | H2O + NAD + hypotaurine → H+ + NADH + taurine | cytoplasm | - | - | -
FMNH2-dependent alkanesulfonate monooxygenase | FMNH2 + oxygen + 2-hydroxyethane-1-sulfonate → FMN + glycolaldehyde + 2 H+ + H2O + sulphite | cytoplasm | - | - | -
sulfite reductase (NADPH2) | 4 H+ + 3 NADPH + sulphite → 3 H2O + hydrogen sulfide + 3 NADP(+) | cytoplasm | - | MET10 [YFR030W] and MET5 [YJR137C] | -
Hydrogen sulfide oxidation | hydrogen sulfide + 2 oxygen → H+ + sulphate | cytoplasm | - | - | -
sulfate adenylyltransferase (ADP) | ADP + H+ + sulphate → 5'-adenylyl sulfate + phosphate | cytoplasm | - | APA1 [YCL050C] | -
adenylyl-sulfate kinase | 5'-adenylyl sulfate + ATP → 3'-phospho-5'-adenylyl sulfate + ADP + H+ | cytoplasm | - | MET14 [YKL001C] | -
phosphoadenylyl-sulfate reductase (thioredoxin) | 3'-phospho-5'-adenylyl sulfate + TRX1 → adenosine 3',5'-bismonophosphate + H+ + sulphite + TRX1 disulphide | cytoplasm | - | (TRX2 [YGR209C] and MET16 [YPR167C]) or (TRX1 [YLR043C] and MET16 [YPR167C]) | -
3',5'-bisphosphate nucleotidase | adenosine 3',5'-bismonophosphate + H2O → AMP + phosphate | cytoplasm | - | MET22 [YOL064C] | -
3-mercaptopyruvate sulfurtransferase | TRX1 + 3-mercaptopyruvate ⇌ hydrogen sulfide + pyruvate + TRX1 disulphide | cytoplasm | - | TUM1 [YOR251C] | -
trithionate thiosulfohydrolase | H2O + trithionate ⇌ sulphate + thiosulfate | cytoplasm | - | - | -
L-cysteine:2-oxoglutarate aminotransferase | 2-oxoglutarate + L-cysteine ⇌ L-glutamate + 3-mercaptopyruvate | cytoplasm | - | - | -

Genes: MET22, MET14, TRX2, MET16, TRX1, APA1, MET10, MET5, TUM1, RDL1, RDL2

Subsystem: Sulfur metabolism